# Biosynthesis of various plant secondary metabolites - Mucilaginibacter sp. KACC 22063
KEGG pathway muci00999
Organism: Mucilaginibacter sp. KACC 22063 (Prokaryotes > Bacteria > Bacteroidota > Mucilaginibacter)
Genes are placed on KEGG's reference pathway by orthology. The organism may not use every step.
Only part of this genome's gene assignments is listed here.
Class: Metabolism > Biosynthesis of other secondary metabolites

Reactions
L-Methionine => S-Adenosyl-L-methionine. Orthophosphate + Diphosphate + S-Adenosyl-L-methionine <=> ATP + L-Methionine + H2O (R00177, EC 2.5.1.6). Catalysed by S-adenosylmethionine synthetase: metK (PQ461_19625).
